Eicosanoid metabolism in Homo sapiens (part 1 of 2)
Subsystem of recon3d_qflux (kemplab/FBA-pipeline), a genome-scale metabolic model of Homo sapiens. It holds 284 reactions and 97 genes.

reaction | equation | compartment | EC | gene rule | PMID
CBR1: Carbonyl Reductase [NADPH] 1 | H+ + NADPH + 15-Dehydro-Prostaglandin E1 <-> NADP+ + Prostaglandin E1 | cytosol | 1.1.1.197 | CBR1 | -
RE3568C: RE3568 | Prostaglandin E1 <-> H2O + Prostaglandin-A1 | cytosol | 1.13.11.31 | - | -
RE3556C: RE3556 | Prostaglandin-A1 <-> Prostaglandin-C1 | cytosol | 1.13.11.34 | - | -
RE3565C: Prostaglandin-A1 Delta-Isomerase | Prostaglandin-C1 <-> Prostaglandin-B1 | cytosol | 5.3.3.9 | - | -
RE3557C: Glutathione Transferase | Reduced Glutathione + Prostaglandin-A1 <-> S-(Prostaglandin A1)-Glutathione | cytosol | 2.5.1.18 | - | -
RE3587C: Prostaglandin-E Synthase | Prostaglandin H1 <-> Prostaglandin E1 | cytosol | 5.3.99.3 | - | -
LTC4CP: Leukotriene C4 Carboxypeptidase | H2O + Leukotriene C4 <-> Glycine + Leukotriene F4 | cytosol | 2.3.2.2 | - | -
LTD4DP: Leukotriene D4 Dipeptidase | H2O + Leukotriene D4 <-> Glycine + Leukotriene E4 | cytosol | 2.3.2.2 | - | -
GGT6: Gamma-Glutamyltransferase | L-Glutamate + Leukotriene E4 <-> H2O + Leukotriene F4 | cytosol | 2.3.2.2 | - | -
RE2360C: RE2360 | Acetyl Coenzyme A + Leukotriene E4 <-> H+ + CoA + N-Acetyl-Leukotriene E4 | cytosol | - | - | -
LTC4Sr: Leukotriene C4 Synthase | Reduced Glutathione + Leukotriene A4 -> Leukotriene C4 | endoplasmic reticulum | 4.4.1.20 | (LTC4S) or (MGST2) or (MGST3) | -
GGT5r: Gamma-Glutamyltransferase 5 | H2O + Leukotriene C4 <-> L-Glutamate + Leukotriene D4 | endoplasmic reticulum | 2.3.2.2 | GGT5 | -
P4504B1r: Cytochrome P450 4B1 | Oxygen + Arachidonate + H+ + NADPH -> H2O + NADP+ + 12 Hydroxy Arachidonic Acid | endoplasmic reticulum | 1.14.14.1 | CYP2F1 | -
P4504F121r: Cytochrome P450 4F12/4F2 | Oxygen + Arachidonate + H+ + NADPH -> H2O + NADP+ + W-Hydroxyl Arachidonic Acid | endoplasmic reticulum | 1.14.14.1 | CYP4F12 | -
P4504F122r: Cytochrome P450 4F12/4F2 | Oxygen + H+ + NADPH + Leukotriene B4 -> H2O + NADP+ + W-Hydroxyl Leukotriene B4 | endoplasmic reticulum | 1.14.14.1 | (CYP4F3) or (CYP4F12) or (CYP4F2) | -
P450LTB4r: Cytochrome P450 Leukotriene B4 | 1.5 Oxygen + NADPH + W-Hydroxyl Leukotriene B4 -> 2 H2O + NADP+ + W-Carboxy Leukotriene B4 | endoplasmic reticulum | - | - | -
RE3012R: Aldehyde Dehydrogenase (NAD+) | H2O + NAD+ + 20-Oxo-Leukotriene B4 <-> 2 H+ + NADH + W-Carboxy Leukotriene B4 | endoplasmic reticulum | 1.2.1.3 | (ALDH3A1) or (ALDH3A2) | -
RE3016R: RE3016 | H2O + H+ + W-Carboxy Leukotriene B4 <-> 20-Trihydroxy-Leukotriene-B4 | endoplasmic reticulum | 1.1.1.2 | - | -
RE3562R: Long-Chain-Fatty-Acid- Coenzyme A Ligase | ATP + CoA + W-Carboxy Leukotriene B4 <-> AMP + Diphosphate + 20 Coenzyme A-20-Oxo-Leukotriene B4 | endoplasmic reticulum | 6.2.1.3 | (SLC27A2) or (ACSL1) or (ACSL3) or (ACSL4) or (ACSL6) or (ACSL5) | -
RE3011R: Alcohol Dehydrogenase | NAD+ + W-Hydroxyl Leukotriene B4 <-> H+ + NADH + 20-Oxo-Leukotriene B4 | endoplasmic reticulum | 1.1.1.1 | - | -
RE3017R: RE3017 | H2O + 20-Oxo-Leukotriene B4 <-> 20-Dihydroxyleukotriene B4 | endoplasmic reticulum | 1.3.3.6 | - | -
RE3015R: Leukotriene-B4 20-Monooxygenase | Oxygen + H+ + NADPH + 20-Dihydroxyleukotriene B4 -> H2O + NADP+ + 20-Trihydroxy-Leukotriene-B4 | endoplasmic reticulum | 1.14.13.30 | (CYP4F22) or (CYP4F3) or (CYP4F2) | -
RE3014R: Leukotriene-B4 20-Monooxygenase | Oxygen + H+ + NADPH + W-Hydroxyl Leukotriene B4 -> H2O + NADP+ + 20-Dihydroxyleukotriene B4 | endoplasmic reticulum | 1.14.13.30 | (CYP4F22) or (CYP4F3) or (CYP4F2) | -
P4504F81r: Cytochrome P450 4F8 | Oxygen + Arachidonate + H+ + NADPH -> H2O + NADP+ + 18 Hydroxy Arachidonic Acid | endoplasmic reticulum | 1.14.14.1 | CYP4F8 | -
PGSr: Prostaglandin G/H Synthase | 2 Oxygen + Arachidonate + H+ + NADPH -> H2O + NADP+ + Prostaglandin H2 | endoplasmic reticulum | 1.14.99.1 | (PTGS1) or (PTGS2) | -
PGDIr: Prostaglandin-H2 D-Isomerase [Precursor] | Prostaglandin H2 <-> Prostaglandin D2 | endoplasmic reticulum | 5.3.99.2 | (HPGDS) or (PTGDS) | -
RE2079R: RE2079 | Prostaglandin D2 <-> H2O + Prostaglandin J2 | endoplasmic reticulum | - | - | -
RE3421R: RE3421 | Prostaglandin J2 <-> Delta12-Prostaglandin J2 | endoplasmic reticulum | - | - | -
RE3524R: RE3524 | Prostaglandin D2 <-> H2O + Delta12-Prostaglandin J2 | endoplasmic reticulum | 3.3.2.6 | - | -
RE3534R: Glutathione Transferase | Reduced Glutathione + Delta12-Prostaglandin J2 <-> S-(9-Deoxy-Delta9,12-Prostaglandin D2)-Glutathione | endoplasmic reticulum | 2.5.1.18 | (MGST1) or (MGST2) or (MGST3) | -
RE3533R: Glutathione Transferase | Reduced Glutathione + Prostaglandin J2 <-> S-(Prostaglandin J2)-Glutathione | endoplasmic reticulum | 2.5.1.18 | (MGST1) or (MGST2) or (MGST3) | -
RE3535R: RE3535 | 2 H+ + Prostaglandin D2 <-> H2O + 9-Deoxy-Delta12-Prostaglandin D2 | endoplasmic reticulum | 1.13.11.34 | - | -
RE3532R: Glutathione Transferase | Reduced Glutathione + 9-Deoxy-Delta12-Prostaglandin D2 <-> S-(9-Deoxy-Delta12-Prostaglandin D2)-Glutathione | endoplasmic reticulum | 2.5.1.18 | (MGST1) or (MGST2) or (MGST3) | -
PGESr: Prostaglandin E Synthase | Prostaglandin H2 <-> Prostaglandin E2 | endoplasmic reticulum | 5.3.99.3 | (PTGES2) or (PTGES) | -
PGISr: Prostaglandin I2 Synthase | Prostaglandin H2 <-> Prostaglandin I2 | endoplasmic reticulum | 5.3.99.4 | PTGIS | -
RE2958C: RE2958 | H2O + Prostaglandin I2 <-> 6-Oxo-Prostaglandin F1Alpha | endoplasmic reticulum | - | - | -
TXASr: Thromboxane-A Synthase | Prostaglandin H2 -> Thromboxane A2 | endoplasmic reticulum | 5.3.99.5 | TBXAS1 | -
HMR_1315: HMR 1315 | H2O + Thromboxane A2 <-> 9S,11,15S-Trihydroxy-Thromboxa-5Z,13E-Dien-1-Oic Acid | endoplasmic reticulum | - | - | -
RE1978C: RE1978 | H2O + Anandamide <-> Arachidonate + Ethanolamine | cytosol | - | - | -
ALOX12: Arachidonate 12-Lipoxygenase | Oxygen + Arachidonate -> 12-Hydroperoxyeicosa-5,8,10,14-tetraenoate | cytosol | 1.13.11.31 | ALOX12 | -
ALOX12R: Arachidonate 12-Lipoxygenase R | Oxygen + Arachidonate -> 12R-Hydroperoxyeicosatetraenoate | cytosol | 1.13.11.31 | ALOX12B | -
ALOX15: Arachidonate 15-Lipoxygenase | Oxygen + Arachidonate -> 15S-Hydroperoxyeicosatetraenoate | cytosol | 1.13.11.33 | (ALOX15) or (ALOX15B) | -
RE3490C: RE3490 | 15S-Hydroperoxyeicosatetraenoate <-> H2O + 15(S)-(15R)-15-Hydroxyeicosa-5Z,8Z,11Z,13E,17Z-Pentaenoate | cytosol | 3.1.2.2 | - | -
ALOX5: Arachidonate 5-Lipoxygenase | Oxygen + Arachidonate -> 5(S)-Hydroperoxyeicosatetraenoic Acid | cytosol | 1.13.11.34 | ALOX5 | -
ALOX52: Arachidonate 5-Lipoxygenase | 5(S)-Hydroperoxyeicosatetraenoic Acid -> H2O + Leukotriene A4 | cytosol | 1.13.11.34 | ALOX5 | 2829172
LTA4H: Leukotriene A-4 Hydrolase | H2O + Leukotriene A4 -> Leukotriene B4 | cytosol | 3.3.2.6 | LTA4H | -
RE3010C: Carbonyl Reductase (NADPH) | NAD+ + Leukotriene B4 <-> H+ + NADH + 12-Oxo-Leukotriene B4 | cytosol | 1.1.1.184 | (CBR1) or (CBR3) | -
RE1818C: Glutathione Transferase | Reduced Glutathione + 12-Oxo-Leukotriene B4 <-> 12-Oxo-C-Ltb3 | cytosol | 2.5.1.18 | - | -
RE1819C: Carbonyl Reductase (NADPH) | H+ + NADPH + 12-Oxo-C-Ltb3 <-> NADP+ + 10,11-Dihydro-12R-Hydroxy-Leukotriene C4 | cytosol | 1.1.1.184 | (CBR1) or (CBR3) | -
RE3018C: Leukotriene-B4 20-Monooxygenase | Oxygen + H+ + NADPH + 12-Oxo-Leukotriene B4 -> H2O + NADP+ + 12-Oxo-20-Hydroxy-Leukotriene B4 | cytosol | 1.14.13.30 | - | -
RE3019C: Leukotriene-B4 20-Monooxygenase | Oxygen + H+ + NADPH + 12-Oxo-20-Hydroxy-Leukotriene B4 -> H2O + NADP+ + 12-Oxo-20-Dihydroxy-Leukotriene B4 | cytosol | 1.14.13.30 | - | -
RE3020C: Leukotriene-B4 20-Monooxygenase | Oxygen + H+ + NADPH + 12-Oxo-20-Dihydroxy-Leukotriene B4 -> H2O + NADP+ + 12-Oxo-20-Trihydroxy-Leukotriene B4 | cytosol | 1.14.13.30 | - | -
RE3022C: RE3022 | 12-Oxo-20-Trihydroxy-Leukotriene B4 <-> H2O + H+ + 12-Oxo-20-Carboxy-Leukotriene B4 | cytosol | 5.3.3.8 | - | -
RE3596C: Carbonyl Reductase (NADPH) | H+ + NADPH + 12-Oxo-20-Carboxy-Leukotriene B4 <-> NADP+ + 12-Oxo-10,11-Dihydro-20-Cooh-Ltb4 | cytosol | 1.1.1.184 | (CBR1) or (CBR3) | -
RE3021C: RE3021 | 12-Oxo-20-Dihydroxy-Leukotriene B4 <-> H2O + 12,20-Dioxo-Leukotriene B4 | cytosol | 1.1.1.35 | - | -
RE3430C: RE3430 | H+ + NADH + 12-Oxo-Leukotriene B4 <-> NAD+ + 10,11-Dihydro-12-Oxo-Ltb4 | cytosol | 1.4.3.6 | CBR1 | -
RE3432C: Carbonyl Reductase (NADPH) | H+ + NADPH + 10,11-Dihydro-12-Oxo-Ltb4 <-> NADP+ + 10,11-Dihydro-Leukotriene B4 | cytosol | 1.1.1.184 | (CBR1) or (CBR3) | -
RE3431C: RE3431 | 10,11-Dihydro-Leukotriene B4 <-> 10,11-Dihydro-12-Epi-Leukotriene B4 | cytosol | 2.5.1.10 | - | -
RE3434C: Leukotriene-B4 20-Monooxygenase | Oxygen + H+ + NADPH + 10,11-Dihydro-12-Epi-Leukotriene B4 -> H2O + NADP+ + 20-Oh-10,11-Dihydro-Leukotriene B4 | cytosol | 1.14.13.30 | - | -
RE3436C: Leukotriene-B4 20-Monooxygenase | Oxygen + H+ + NADPH + 20-Oh-10,11-Dihydro-Leukotriene B4 -> H2O + NADP+ + 10,11-Dihydro-20-Dihydroxy-Leukotriene B4 | cytosol | 1.14.13.30 | - | -
RE3435C: Leukotriene-B4 20-Monooxygenase | Oxygen + H+ + NADPH + 10,11-Dihydro-20-Dihydroxy-Leukotriene B4 -> H2O + NADP+ + 10,11-Dihydro-20-Trihydroxy-Leukotriene B4 | cytosol | 1.14.13.30 | - | -
RE3437C: RE3437 | 10,11-Dihydro-20-Trihydroxy-Leukotriene B4 <-> H2O + H+ + 20-COOH-10,11-Dihydro-Leukotriene B4 | cytosol | 2.3.1.16 | - | -
RE3597C: Carbonyl Reductase (NADPH) | H+ + NADPH + W-Carboxy Leukotriene B4 <-> NADP+ + 20-COOH-10,11-Dihydro-Leukotriene B4 | cytosol | 1.1.1.184 | (CBR1) or (CBR3) | -
RE3446C: Long-Chain-Fatty-Acid- Coenzyme A Ligase | ATP + CoA + 10,11-Dihydro-Leukotriene B4 <-> AMP + Diphosphate + 10,11-Dihydro-Ltb4 Coenzyme A | cytosol | 6.2.1.3 | ACSL6 | -
PGS: Prostaglandin G/H Synthase | 2 Oxygen + H+ + NADPH + Arachidonate -> H2O + NADP+ + Prostaglandin H2 | cytosol | 1.14.99.1 | (PTGS1) or (PTGS2) | -
PGDI: Prostaglandin-H2 D-Isomerase [Precursor] | Prostaglandin H2 <-> Prostaglandin D2 | cytosol | 5.3.99.2 | (HPGDS) or (PTGDS) | -
RE3422C: RE3422 | Prostaglandin D2 <-> H2O + 15-Deoxy-Pgd2 | cytosol | 1.4.3.6 | - | -
HMR_1329: (5Z, 13E)- (15S)-9Alpha, 11Alpha, 15-Trihydroxyprosta-5, 13-Dienoate:NADP+ 11-Oxidoreductase | H+ + NADPH + Prostaglandin D2 <-> NADP+ + Prostaglandin F2Alpha | cytosol | 1.1.1.188 | AKR1C3 | -
RE2799C: Prostaglandin-F Synthase | NADP+ + Prostaglandin F2Alpha <-> H+ + NADPH + Prostaglandin H2 | cytosol | 1.1.1.188 | - | -
RE1077C: Thromboxane-A Synthase | Prostaglandin H2 <-> 2 H+ + Malonic Dialdehyde + (12S)-12-hydroxyheptadeca-5,8,10-trienoic acid (12S-HHT) | cytosol | 5.3.99.5 | - | -
HMR_1312: Prostaglandin-E Synthase | Prostaglandin H2 -> Prostaglandin E2 | cytosol | 5.3.99.3 | (PTGES3) or (PTGES2) or (PTGES) | -
CBR2: Carbonyl Reductase [NADPH] 1 | H+ + NADPH + Prostaglandin E2 -> NADP+ + Prostaglandin F2Alpha | cytosol | 1.1.1.197 | CBR1 | -
15KPROSTGF2c: Formation of 15-Keto-Prostaglandin F2A | NAD+ + Prostaglandin F2Alpha <-> H+ + NADH + 15-Keto-Prostaglandin F2A | cytosol | 1.1.1.141, 1.1.1.196 | HPGD | -
HMR_1325: HMR 1325 | NAD+ + Prostaglandin F2Alpha -> H+ + NADH + Prostaglandin H2 | cytosol | 1.1.1.188 | AKR1C3 | -
HMR_1328: (5Z, 13E)- (15S)-9Alpha, 11Alpha, 15-Trihydroxyprosta-5, 13-Dienoate:NAD+ 15-Oxidoreductase | H+ + NADH + 9S,11R-Dihydroxy-15-Oxo-5Z,13E-Prostadienoic Acid <-> NAD+ + Prostaglandin F2Alpha | cytosol | - | - | -
RE2067C: RE2067 | H2O + Prostaglandin Pge2 1-Glyceryl Ester <-> H+ + Prostaglandin E2 + Glycerol | cytosol | 3.1.1.2 | - | -
RE2068C: RE2068 | H2O + Prostaglandin Pge2 3-Glyceryl Ester <-> H+ + Prostaglandin E2 + Glycerol | cytosol | - | - | -
HMR_1341 | H2O + Prostaglandin Pge2 Glyceryl Ester <-> H+ + Prostaglandin E2 + Glycerol | cytosol | 3.1.-.- | - | -
RE2069C: RE2069 | Prostaglandin E2 <-> H2O + Prostaglandin-B2 | cytosol | - | - | -
RE3567C: Prostaglandin-A1 Delta-Isomerase | Prostaglandin-C2 <-> Prostaglandin-B2 | cytosol | 5.3.3.9 | - | -
HMR_1321: HMR 1321 | H2O + Prostaglandin-A2 <-> Prostaglandin E2 | cytosol | 4.2.1.- | (RPP14) or (SCARF2) | -
HMR_1332: HMR 1332 | H2O + Prostaglandin J2 <-> Prostaglandin D2 | cytosol | 1.1.1.184, 1.1.1.189 | - | -
HMR_1336: (5Z, 13E)- (15S)-9Alpha, 15-Dihydroxy-11-Oxoprosta-5, 13-Dienoate:NADP+ 15-Oxidoreductase | H+ + NADPH + 9S-Hydroxy-11,15-Dioxo-5Z,13E-Prostadienoic Acid <-> NADP+ + Prostaglandin D2 | cytosol | - | - | -
HMR_1338 | H2O + 9S-Hydroxy-11-Oxo-5Z,12E,14E-Prostatrienoic Acid <-> Prostaglandin D2 | cytosol | 5.3.99.2 | - | -
HMR_1383 | H2O + 9-Deoxy-Delta12-Prostaglandin D2 <-> 2 H+ + Prostaglandin D2 | cytosol | 6.3.4.14 | - | -
RE3449C | 5 H+ + 3 Arachidonate + 5 Superoxide <-> 4 H2O + 3 9-Peroxy-5Z,7E,11Z,14Z-Eicosatetraenoate | cytosol | - | - | -
RE3451C | Oxygen + L-Ascorbate + 9-Peroxy-5Z,7E,11Z,14Z-Eicosatetraenoate -> Monodehydroascorbate + 9,11-Cycloperoxy-5-Hydroperoxy-6E,14Z-Eicosadienoate | cytosol | - | - | -
RE3450C | 2 H+ + 2 L-Ascorbate + 9,11-Cycloperoxy-5-Hydroperoxy-6E,14Z-Eicosadienoate -> H2O + 2 Dehydroascorbide + 5,9,11-Trihydroxyprosta-6E,14Z-Dien-1-Oate | cytosol | - | - | -
RE3452C | 5 H+ + 3 Arachidonate + 5 Superoxide <-> 4 H2O + 3 12-Peroxy-5Z,8Z,10E,14Z-Eicosatetraenoate | cytosol | - | - | -
RE3454C | Oxygen + L-Ascorbate + 12-Peroxy-5Z,8Z,10E,14Z-Eicosatetraenoate -> Monodehydroascorbate + 11,15-Cyclo-12,14-Cycloperoxy-8-Hydroperoxy-5Z,9E-Eicosadienoic | cytosol | - | - | -
RE3453C | 4 H+ + 11,15-Cyclo-12,14-Cycloperoxy-8-Hydroperoxy-5Z,9E-Eicosadienoic <-> H2O + 11,15-Cyclo-8,12,14-Trihydroxy-(5Z,9E)-Eicosadienoic Acid | cytosol | - | - | -
RE3455C | 5 Oxygen + 4 Arachidonate -> 2 H2O + 4 8-Peroxy-5Z,9E,11Z,14Z-Eicosatetraenoate | cytosol | - | - | -
RE3457C | Oxygen + L-Ascorbate + 8-Peroxy-5Z,9E,11Z,14Z-Eicosatetraenoate -> Monodehydroascorbate + 5,9-Cyclo-6,8-Cycloperoxy-12-Hydroperoxy-(10E,14Z)-Eicosadienoic Acid | cytosol | - | - | -
RE3456C | 2 H+ + 2 L-Ascorbate + 5,9-Cyclo-6,8-Cycloperoxy-12-Hydroperoxy-(10E,14Z)-Eicosadienoic Acid -> H2O + 2 Dehydroascorbide + 5,9-Cyclo-6,8,12-Trihydroxy-(10E,14Z)-Eicosadienoic Acid | cytosol | - | - | -
RE3458C | 5 H+ + 3 Arachidonate + 5 Superoxide <-> 4 H2O + 3 11-Peroxy-5Z,8Z,12E,14Z-Eicosatetraenoate | cytosol | - | - | -
RE3460C | Oxygen + L-Ascorbate + 11-Peroxy-5Z,8Z,12E,14Z-Eicosatetraenoate -> Monodehydroascorbate + 9,11-Cycloperoxy-15-Hydroperoxy-5Z,13E-Eicosadienoate | cytosol | - | - | -
RE3459C | 4 H+ + 9,11-Cycloperoxy-15-Hydroperoxy-5Z,13E-Eicosadienoate <-> H2O + 9,11,15-Trihydroxyprosta-5Z,13E-Dien-1-Oate | cytosol | - | - | -
RE2051C: Phosphatidate Phosphatase | H2O + 1-Lyso-2-Arachidonoyl-Phosphatidate <-> Orthophosphate + 2-Arachidonoylglycerol | cytosol | 3.1.3.4 | (PLPP1) or (PLPP3) | -
RE2050C: Prostaglandin-Endoperoxide Synthase | Oxygen + 2-Arachidonoylglycerol -> 12-Hydroperoxyeicosatetraenoate Glyceryl Ester | cytosol | 1.14.99.1 | - | -
RE2051G: Phosphatidate Phosphatase | H2O + 1-Lyso-2-Arachidonoyl-Phosphatidate <-> Orthophosphate + 2-Arachidonoylglycerol | Golgi apparatus | 3.1.3.4 | PLPP3 | -
RE2051R: Phosphatidate Phosphatase | H2O + 1-Lyso-2-Arachidonoyl-Phosphatidate <-> Orthophosphate + 2-Arachidonoylglycerol | endoplasmic reticulum | 3.1.3.4 | PLPP3 | -
RE2050R: Prostaglandin-Endoperoxide Synthase | Oxygen + 2-Arachidonoylglycerol -> 12-Hydroperoxyeicosatetraenoate Glyceryl Ester | endoplasmic reticulum | 1.14.99.1 | (PTGS1) or (PTGS2) | -
RE2078M: RE2078 | Prostaglandin E2 <-> H2O + Prostaglandin-A2 | mitochondrion | - | - | -
RE3554M: Glutathione Transferase | Reduced Glutathione + Prostaglandin-A2 <-> S-(Prostaglandin A2)-Glutathione | mitochondrion | 2.5.1.18 | (GSTZ1) or (GSTK1) or (MGST1) | -
RE2360N: RE2360 | Acetyl Coenzyme A + Leukotriene E4 <-> CoA + H+ + N-Acetyl-Leukotriene E4 | nucleus | 2.3.1.1 | NAA10 | -
RE3010M: Carbonyl Reductase (NADPH) | NAD+ + Leukotriene B4 <-> H+ + NADH + 12-Oxo-Leukotriene B4 | mitochondrion | 1.1.1.184 | DHRS4 | -
RE1818M: Glutathione Transferase | Reduced Glutathione + 12-Oxo-Leukotriene B4 <-> 12-Oxo-C-Ltb3 | mitochondrion | 2.5.1.18 | (GSTZ1) or (GSTK1) or (MGST1) | -
RE1819M: Carbonyl Reductase (NADPH) | H+ + NADPH + 12-Oxo-C-Ltb3 <-> NADP+ + 10,11-Dihydro-12R-Hydroxy-Leukotriene C4 | mitochondrion | 1.1.1.184 | DHRS4 | -
RE3430M: RE3430 | H+ + NADH + 12-Oxo-Leukotriene B4 <-> NAD+ + 10,11-Dihydro-12-Oxo-Ltb4 | mitochondrion | 1.14.13.30 | - | -
RE3432M: Carbonyl Reductase (NADPH) | H+ + NADPH + 10,11-Dihydro-12-Oxo-Ltb4 <-> NADP+ + 10,11-Dihydro-12-Epi-Leukotriene B4 | mitochondrion | 1.1.1.184 | DHRS4 | -
RE3446M: Long-Chain-Fatty-Acid- Coenzyme A Ligase | CoA + ATP + 10,11-Dihydro-12-Epi-Leukotriene B4 <-> AMP + Diphosphate + 10,11-Dihydro-Ltb4 Coenzyme A | mitochondrion | 6.2.1.3 | (ACSL1) or (ACSL3) or (ACSL4) or (ACSL6) or (ACSL5) | -
RE3445M: Acyl Coenzyme A Oxidase | Oxygen + 10,11-Dihydro-Ltb4 Coenzyme A -> Hydrogen Peroxide + 5(S),12(R)-Dihydroxy-Eicosa-2,8-Trans-6,14-Cis-Tetraenoyl Coenzyme A | mitochondrion | 1.3.3.6 | ACOX1 | -
RE3447M: Enoyl Coenzyme A Hydratase | H2O + 5(S),12(R)-Dihydroxy-Eicosa-2,8-Trans-6,14-Cis-Tetraenoyl Coenzyme A <-> 3(S),5(S),12(R)-Trihydroxy-Eicosa-8-Trans-6,14-Cis-Trienoyl Coenzyme A | mitochondrion | 4.2.1.17 | (ECHS1) or (EHHADH) or (HADHA) or (HADHB) | -
RE3448M: 3-Hydroxyacyl Coenzyme A Dehydrogenase | NAD+ + 3(S),5(S),12(R)-Trihydroxy-Eicosa-8-Trans-6,14-Cis-Trienoyl Coenzyme A <-> H+ + NADH + 3-Oxo-5(S),12(R)-Dihydroxy-Eicosa-8-Trans-6,14-Cis-Trienoyl Coenzyme A | mitochondrion | 1.1.1.35 | (EHHADH) or (HSD17B10) or (HADH) or (HSD17B4) | -
RE3443M: Acetyl Coenzyme A C-Acyltransferase | CoA + 3-Oxo-5(S),12(R)-Dihydroxy-Eicosa-8-Trans-6,14-Cis-Trienoyl Coenzyme A <-> Acetyl Coenzyme A + 3(S),10(R)-Oh-Octadeca-6-Trans-4,12-Cis-Trienoyl Coenzyme A | mitochondrion | 2.3.1.16 | (ACAA2) or (HADHA) or (HADHB) | -
RE3444M: Palmitoyl Coenzyme A Hydrolase | H2O + 3(S),10(R)-Oh-Octadeca-6-Trans-4,12-Cis-Trienoyl Coenzyme A <-> H+ + CoA + 3(S),10(R)-Oh-Octadeca-6-Trans-4,12-Cis-Trienoate | mitochondrion | 3.1.2.2 | (ACOT2) or (ACOT7) | -
RE3336M: Acetyl Coenzyme A C-Acyltransferase | CoA + 3,5-Dioxo-12(R)-Hydroxy-Eicosa-8E,10E,14Z-Trienoyl Coenzyme A <-> Acetyl Coenzyme A + 3-Oxo-10(R)-Hydroxy-Octadeca-6E,8E,12Z-Trienoyl Coenzyme A | mitochondrion | 2.3.1.16 | (ACAA2) or (HADHA) or (HADHB) | -
RE3339M: Palmitoyl Coenzyme A Hydrolase | H2O + 3-Oxo-10(R)-Hydroxy-Octadeca-6E,8E,12Z-Trienoyl Coenzyme A <-> H+ + CoA + 3-Oxo-10(R)-Hydroxy-Octadeca-6E,8E,12Z-Trienoate | mitochondrion | 3.1.2.2 | (ACOT2) or (ACOT7) | -
RE3342M: Acetyl Coenzyme A C-Acyltransferase | CoA + 3,5-Dioxo-12(S)-Hydroxy-Eicosa-8E,10E,14Z-Trienoyl Coenzyme A <-> Acetyl Coenzyme A + 3-Oxo-10(S)-Hydroxy-Octadeca-6E,8E,12Z-Trienoyl Coenzyme A | mitochondrion | 2.3.1.16 | (ACAA2) or (HADHA) or (HADHB) | -
RE3343M: Palmitoyl Coenzyme A Hydrolase | H2O + 3-Oxo-10(S)-Hydroxy-Octadeca-6E,8E,12Z-Trienoyl Coenzyme A <-> H+ + CoA + 3-Oxo-10(S)-Hydroxy-Octadeca-6E,8E,12Z-Trienoate | mitochondrion | 3.1.2.2 | (ACOT2) or (ACOT7) | -
RE3559M: Acetyl Coenzyme A C-Acyltransferase | CoA + 18,20-Dioxo-20 Coenzyme A-Leukotriene B4 <-> Acetyl Coenzyme A + 18 Coenzyme A-18-Oxo-Dinorleukotriene B4 | mitochondrion | 2.3.1.16 | (ACAA2) or (HADHA) or (HADHB) | -
RE3560M: Palmitoyl Coenzyme A Hydrolase | H2O + 18 Coenzyme A-18-Oxo-Dinorleukotriene B4 <-> H+ + CoA + Omega-Carboxy-Trinor-Leukotriene B4 | mitochondrion | 3.1.2.2 | (ACOT2) or (ACOT7) | -
RE3010R: Carbonyl Reductase (NADPH) | NAD+ + Leukotriene B4 <-> H+ + NADH + 12-Oxo-Leukotriene B4 | endoplasmic reticulum | 1.1.1.184 | - | -
RE1818R: Glutathione Transferase | Reduced Glutathione + 12-Oxo-Leukotriene B4 <-> 12-Oxo-C-Ltb3 | endoplasmic reticulum | 2.5.1.18 | (MGST1) or (MGST2) or (MGST3) | -
RE3018R: Leukotriene-B4 20-Monooxygenase | Oxygen + H+ + NADPH + 12-Oxo-Leukotriene B4 -> H2O + NADP+ + 12-Oxo-20-Hydroxy-Leukotriene B4 | endoplasmic reticulum | 1.14.13.30 | (CYP4F22) or (CYP4F3) or (CYP4F2) | -
RE3019R: Leukotriene-B4 20-Monooxygenase | Oxygen + H+ + NADPH + 12-Oxo-20-Hydroxy-Leukotriene B4 -> H2O + NADP+ + 12-Oxo-20-Dihydroxy-Leukotriene B4 | endoplasmic reticulum | 1.14.13.30 | (CYP4F22) or (CYP4F3) or (CYP4F2) | -
RE3020R: Leukotriene-B4 20-Monooxygenase | Oxygen + H+ + NADPH + 12-Oxo-20-Dihydroxy-Leukotriene B4 -> H2O + NADP+ + 12-Oxo-20-Trihydroxy-Leukotriene B4 | endoplasmic reticulum | 1.14.13.30 | (CYP4F22) or (CYP4F3) or (CYP4F2) | -
RE3010X: Carbonyl Reductase (NADPH) | NAD+ + Leukotriene B4 <-> H+ + NADH + 12-Oxo-Leukotriene B4 | peroxisome | 1.1.1.184 | DHRS4 | -
RE1818X: Glutathione Transferase | Reduced Glutathione + 12-Oxo-Leukotriene B4 <-> 12-Oxo-C-Ltb3 | peroxisome | 2.5.1.18 | GSTK1 | -
RE1819X: Carbonyl Reductase (NADPH) | H+ + NADPH + 12-Oxo-C-Ltb3 <-> NADP+ + 10,11-Dihydro-12R-Hydroxy-Leukotriene C4 | peroxisome | 1.1.1.184 | DHRS4 | -
RE3430X: RE3430 | H+ + NADH + 12-Oxo-Leukotriene B4 <-> NAD+ + 10,11-Dihydro-12-Oxo-Ltb4 | peroxisome | 1.14.13.30 | - | -
RE3432X: Carbonyl Reductase (NADPH) | H+ + NADPH + 10,11-Dihydro-12-Oxo-Ltb4 <-> NADP+ + 10,11-Dihydro-12-Epi-Leukotriene B4 | peroxisome | 1.1.1.184 | DHRS4 | -
RE3446X: Long-Chain-Fatty-Acid- Coenzyme A Ligase | CoA + ATP + 10,11-Dihydro-12-Epi-Leukotriene B4 <-> AMP + Diphosphate + 10,11-Dihydro-Ltb4 Coenzyme A | peroxisome | 6.2.1.3 | (SLC27A2) or (ACSL1) or (ACSL3) or (ACSL4) or (ACSL6) or (ACSL5) | -
RE3445X: Acyl Coenzyme A Oxidase | Oxygen + 10,11-Dihydro-Ltb4 Coenzyme A -> Hydrogen Peroxide + 5(S),12(R)-Dihydroxy-Eicosa-2,8-Trans-6,14-Cis-Tetraenoyl Coenzyme A | peroxisome | 1.3.3.6 | (ACAA1) or (ACOX1) or (ACOX2) or (ACOX3) | -
RE3447X: Enoyl Coenzyme A Hydratase | H2O + 5(S),12(R)-Dihydroxy-Eicosa-2,8-Trans-6,14-Cis-Tetraenoyl Coenzyme A <-> 3(S),5(S),12(R)-Trihydroxy-Eicosa-8-Trans-6,14-Cis-Trienoyl Coenzyme A | peroxisome | 4.2.1.17 | EHHADH | -
RE3448X: 3-Hydroxyacyl Coenzyme A Dehydrogenase | NAD+ + 3(S),5(S),12(R)-Trihydroxy-Eicosa-8-Trans-6,14-Cis-Trienoyl Coenzyme A <-> H+ + NADH + 3-Oxo-5(S),12(R)-Dihydroxy-Eicosa-8-Trans-6,14-Cis-Trienoyl Coenzyme A | peroxisome | 1.1.1.35 | (EHHADH) or (HSD17B4) | -
RE3443X: Acetyl Coenzyme A C-Acyltransferase | CoA + 3-Oxo-5(S),12(R)-Dihydroxy-Eicosa-8-Trans-6,14-Cis-Trienoyl Coenzyme A <-> Acetyl Coenzyme A + 3(S),10(R)-Oh-Octadeca-6-Trans-4,12-Cis-Trienoyl Coenzyme A | peroxisome | 2.3.1.16 | ACAA1 | -
RE3444X: Palmitoyl Coenzyme A Hydrolase | H2O + 3(S),10(R)-Oh-Octadeca-6-Trans-4,12-Cis-Trienoyl Coenzyme A <-> H+ + CoA + 3(S),10(R)-Oh-Octadeca-6-Trans-4,12-Cis-Trienoate | peroxisome | 3.1.2.2 | (ACOT8) or (ACOT4) or (BAAT) | -
RE3336X: Acetyl Coenzyme A C-Acyltransferase | CoA + 3,5-Dioxo-12(R)-Hydroxy-Eicosa-8E,10E,14Z-Trienoyl Coenzyme A <-> Acetyl Coenzyme A + 3-Oxo-10(R)-Hydroxy-Octadeca-6E,8E,12Z-Trienoyl Coenzyme A | peroxisome | 2.3.1.16 | ACAA1 | -
RE3339X: Palmitoyl Coenzyme A Hydrolase | H2O + 3-Oxo-10(R)-Hydroxy-Octadeca-6E,8E,12Z-Trienoyl Coenzyme A <-> H+ + CoA + 3-Oxo-10(R)-Hydroxy-Octadeca-6E,8E,12Z-Trienoate | peroxisome | 3.1.2.2 | (ACOT8) or (ACOT4) or (BAAT) | -
RE3342X: Acetyl Coenzyme A C-Acyltransferase | CoA + 3,5-Dioxo-12(S)-Hydroxy-Eicosa-8E,10E,14Z-Trienoyl Coenzyme A <-> Acetyl Coenzyme A + 3-Oxo-10(S)-Hydroxy-Octadeca-6E,8E,12Z-Trienoyl Coenzyme A | peroxisome | 2.3.1.16 | ACAA1 | -
RE3343X: Palmitoyl Coenzyme A Hydrolase | H2O + 3-Oxo-10(S)-Hydroxy-Octadeca-6E,8E,12Z-Trienoyl Coenzyme A <-> H+ + CoA + 3-Oxo-10(S)-Hydroxy-Octadeca-6E,8E,12Z-Trienoate | peroxisome | 3.1.2.2 | (ACOT8) or (ACOT4) or (BAAT) | -
RE3559X: Acetyl Coenzyme A C-Acyltransferase | CoA + 18,20-Dioxo-20 Coenzyme A-Leukotriene B4 <-> Acetyl Coenzyme A + 18 Coenzyme A-18-Oxo-Dinorleukotriene B4 | peroxisome | 2.3.1.16 | ACAA1 | -
RE3560X: Palmitoyl Coenzyme A Hydrolase | H2O + 18 Coenzyme A-18-Oxo-Dinorleukotriene B4 <-> H+ + CoA + Omega-Carboxy-Trinor-Leukotriene B4 | peroxisome | 3.1.2.2 | (ACOT8) or (ACOT4) or (BAAT) | -
RE3575X: Acetyl Coenzyme A C-Acyltransferase | CoA + Coenzyme A-20-Cooh-18-Oxo-Lte4 <-> Acetyl Coenzyme A + Coenzyme A-Omega-Cooh-Dinor-Lte4 | peroxisome | 2.3.1.16 | ACAA1 | -
RE3574X: Palmitoyl Coenzyme A Hydrolase | H2O + Coenzyme A-Omega-Cooh-Dinor-Lte4 <-> H+ + CoA + 18-Carboxy-Dinor-Lte4 | peroxisome | 3.1.2.2 | (ACOT8) or (ACOT4) or (BAAT) | -
RE3580X: Acyl Coenzyme A Oxidase | Oxygen + Coenzyme A-Omega-Cooh-Dinor-Lte4 -> Hydrogen Peroxide + Coenzyme A-18-Cooh-16E-Dinor-Lte5 | peroxisome | 1.3.3.6 | (ACAA1) or (ACOX1) or (ACOX2) or (ACOX3) | -
RE3581X: 2,4-Dienoyl Coenzyme A Reductase (NADPH) | H+ + NADPH + Coenzyme A-18-Cooh-16E-Dinor-Lte5 <-> NADP+ + Coenzyme A-18-Cooh-15E-Dinor-Lte4 | peroxisome | 1.3.1.34 | DECR2 | -
RE3582X: Dodecenoyl Coenzyme A Isomerase | Coenzyme A-18-Cooh-15E-Dinor-Lte4 <-> 16E-18-Oxo-18 Coenzyme A-Dinor-Lte4 | peroxisome | 5.3.3.8 | (ECI2) or (EHHADH) | -
RE3583X: Enoyl Coenzyme A Hydratase | H2O + 16E-18-Oxo-18 Coenzyme A-Dinor-Lte4 <-> 16(S)-Hydroxy-18-Oxo-18 Coenzyme A-Lte4 | peroxisome | 4.2.1.17 | EHHADH | -